Synthesis and degradation of ketone bodies in Salmonella enterica subsp. enterica serovar Typhimurium str. 798
Subsystem of Path2Models BMID000000141244, a genome-scale metabolic model of Salmonella enterica subsp. enterica serovar Typhimurium str. 798. It holds 1 reaction and 1 gene.
The model assigns no subsystems; reactions are grouped by the KEGG pathway of their KEGG reaction, so a group may be only a fragment of its pathway. Arrows are two-way because the pipeline did not curate directions.

1. Acetyl-CoA:acetyl-CoA C-acetyltransferase, EC 2.3.1.16, 2.3.1.9
   CoA + acetoacetyl-CoA(4-) <=> 2 acetyl-CoA(4-)  (intracellular)
   Genes: UMN798_3282